AGORA2 Yersinia enterocolitica subsp enterocolitica WA 314: Arginine and proline metabolism
Organism: Yersinia enterocolitica subsp enterocolitica WA 314
46 reactions and 75 genes.

1. 1-Pyrroline-4-hydroxy-2-carboxylate aminohydrolase (decyclizing) (1P4H2CBXLAH), EC 3.5.4.22
   1-Pyrroline-4-hydroxy-2-carboxylate + H2O + H+ <-> 2,5-Dioxopentanoate + Ammonium  (cytosol)
   Genes: YWA314_RS18255

2. 5-deoxyadenosine nuclosidase (5DOAN)
   5-Deoxyadenosine + H2O -> 5-deoxyribose + Adenine  (cytosol)

3. N-acetylornithine carbamoyltransferase (ACOCT), EC 2.1.3.9
   N(2)-acetyl-L-ornithine + Carbamoyl phosphate -> N-Acetyl-L-citrulline + phosphate  (cytosol)
   Genes: WP_005167405.1 or WP_005173546.1 or YWA314_RS06935 or WP_005167408.1

4. Trans-aconitate methyltransferase (ACONMT), EC 2.1.1.144
   trans-Aconitate + S-Adenosyl-L-methionine -> E-3-carboxy-2-pentenedioate 6-methyl ester + S-Adenosyl-L-homocysteine  (cytosol)
   Genes: YWA314_RS16610 or WP_005168194.1

5. S-Adenosyl-L-methionine:[myelin-basic-protein]-arginine N-omega methyltransferase (MBPAOMT)
   S-Adenosyl-L-methionine + [Myeline basic protein] L-arginine <-> S-Adenosyl-L-homocysteine + H+ + [Myeline basic protein] N(omega)-methyl-L-arginine  (cytosol)
   Genes: WP_005174576.1

6. acetylornithine transaminase (ACOTA), EC 2.6.1.11
   N(2)-acetyl-L-ornithine + 2-Oxoglutarate <-> 2-acetamido-5-oxopentanoate + L-glutamate  (cytosol)
   Genes: 1194086.3.3946_7.peg

7. glutamate 5-kinase (GLU5K), EC 2.7.2.11
   ATP + L-glutamate -> ADP + L-Glutamate 5-phosphate  (cytosol)
   Genes: 1194086.3.375.peg

8. Glutamate-5-semialdehyde dehydrogenase, reversible (G5SDr), EC 1.2.1.41
   L-Glutamate 5-phosphate + H+ + NADPH <-> L-Glutamate 5-semialdehyde + NADP+ + phosphate  (cytosol)
   Genes: 1194086.3.376.peg

9. ornithine transacetylase (ORNTAC), EC 2.3.1.35
   N(2)-acetyl-L-ornithine + L-glutamate <-> N-acetyl-L-glutamate(2-) + Ornithine  (cytosol)
   Genes: 1194086.3.3947_17.peg

10. acetylglutamate kinase (ACGK), EC 2.7.2.8
   N-acetyl-L-glutamate(2-) + ATP -> N-acetyl-L-gamma-glutamyl phosphate(3-) + ADP  (cytosol)
   Genes: (YWA314_RS01525 or WP_032899950.1) or (WP_032899950.1 or YWA314_RS01525)

11. L-Arginine:glycine amidinotransferase (ARGAMDTR)
   4-Aminobutanoate + L-arginine <-> 4-Guanidinobutanoate + Ornithine  (cytosol)
   Genes: YWA314_RS19865 or YWA314_RS12820 or WP_005157047.1

12. 4-Guanidinobutanoate amidinohydrolase (4GBTAH)
   4-Guanidinobutanoate + H2O <-> 4-Aminobutanoate + Urea  (cytosol)
   Genes: YWA314_RS04310 or WP_005174683.1

13. urease (UREA), EC 3.5.1.5
   H2O + 2 H+ + Urea -> CO2 + 2 Ammonium  (cytosol)
   Genes: (YWA314_RS07945 and YWA314_RS07950 and YWA314_RS07955) or ((WP_005172973.1 or YWA314_RS07960) and (WP_004390399.1 or YWA314_RS07970) and (WP_005172967.1 or YWA314_RS07975) and (WP_005164256.1 or YWA314_RS07965)) or (WP_005173604.1 or YWA314_RS06865)

14. ornithine cyclodeaminase (ORNCD), EC 4.3.1.12
   Ornithine -> Ammonium + L-proline  (cytosol)
   Genes: 1194086.3.3590.peg

15. L-ProlineNADP+ 5-oxidoreductase (P5CRyr), EC 1.5.1.2
   NADP+ + L-proline <-> 1-Pyrroline-5-carboxylate + 2 H+ + NADPH  (cytosol)
   Genes: WP_005173611.1 or YWA314_RS06845

16. L-ProlineNAD+ 5-Oxidoreductase (PRO1x), EC 1.5.1.2, 1.5.99.8
   NAD+ + L-proline -> 1-Pyrroline-5-carboxylate + 2 H+ + NADH  (cytosol)
   Genes: WP_005173611.1 or YWA314_RS06845

17. Proline Dehydrogenase (PROD2), EC 1.5.-.-, 1.5.99.8
   FAD + L-proline -> 1-Pyrroline-5-carboxylate + FADH2 + H+  (cytosol)
   Genes: YWA314_RS12600

18. Adenosylmethionine Decarboxylase (ADMDC), EC 4.1.1.50
   S-Adenosyl-L-methionine + H+ -> S-Adenosylmethioninamine + CO2  (cytosol)
   Genes: YWA314_RS19370

19. allophanate hydrolase (ALPHNH), EC 3.5.1.54
   Allophanate + H2O + 3 H+ -> 2 CO2 + 2 Ammonium  (cytosol)
   Genes: YWA314_RS17195 and YWA314_RS17200

20. amidase (AMID), EC 3.5.1.4
   4-Guanidinobutanamide + H2O -> 4-Guanidinobutanoate + Ammonium  (cytosol)
   Genes: YWA314_RS18590

21. amidase (AMID2), EC 3.5.1.4
   H2O + 2-Phenylacetamide -> Ammonium + phenylacetate  (cytosol)
   Genes: YWA314_RS18590

22. amidase (AMID4), EC 3.5.1.4
   Acetamide + H2O -> Acetate + Ammonium  (cytosol)
   Genes: YWA314_RS18590

23. amidase (AMID5), EC 3.5.1.4
   Acrylamide + H2O -> acrylate + Ammonium  (cytosol)
   Genes: YWA314_RS18590

24. Arginine deiminase (ARGDA), EC 3.5.3.6
   L-arginine + H2O -> L-citrulline + Ammonium  (cytosol)
   Genes: (WP_005175206.1 or YWA314_RS02955) or (WP_005175206.1 or YWA314_RS02955)

25. arginine decarboxylase (ARGDC), EC 4.1.1.19
   L-arginine + H+ -> agmatinium(2+) + CO2  (cytosol)
   Genes: YWA314_RS06920 or WP_005173560.1

26. Agmantine deiminase (AGMD), EC 3.5.3.12
   agmatinium(2+) + H2O -> N-Carbamoylputrescine + Ammonium  (cytosol)
   Genes: WP_005173607.1 or YWA314_RS06860

27. Arginine racemase (ARGR)
   L-arginine <-> D-arginine  (cytosol)
   Genes: YWA314_RS00635 or YWA314_RS09530

28. Arginine succinyltransferase (AST), EC 2.3.1.109
   L-arginine + Succinyl-CoA -> CoA + H+ + N2-Succinyl-L-arginine  (cytosol)
   Genes: WP_005169035.1 or YWA314_RS14765

29. Succinylarginine dihydrolase (SADH), EC 2.6.1.69
   2 H2O + 2 H+ + N2-Succinyl-L-arginine -> CO2 + 2 Ammonium + N2-Succinyl-L-ornithine  (cytosol)
   Genes: (YWA314_RS14755 or WP_005169040.1) or (WP_005175206.1 or YWA314_RS02955)

30. Succinylornithine transaminase (SOTA), EC 2.6.1.81
   2-Oxoglutarate + N2-Succinyl-L-ornithine -> L-glutamate + N2-Succinyl-L-glutamate 5-semialdehyde  (cytosol)
   Genes: YWA314_RS14770

31. Succinylglutamic semialdehyde dehydrogenase (SGSAD), EC 1.2.1.71
   H2O + NAD+ + N2-Succinyl-L-glutamate 5-semialdehyde -> 2 H+ + NADH + N2-Succinyl-L-glutamate  (cytosol)
   Genes: YWA314_RS14760

32. Succinylglutamate desuccinylase (SGDS), EC 3.5.1.96
   H2O + N2-Succinyl-L-glutamate -> L-glutamate + Succinate  (cytosol)
   Genes: (YWA314_RS14750 or WP_005169042.1) or (WP_005169042.1 or YWA314_RS14750)

33. Creatinine iminohydrolase (CRTNIH)
   creatinine + H2O + H+ <-> N-Methylhydantoin + Ammonium  (cytosol)
   Genes: WP_005169929.1 or YWA314_RS12755

34. L-Erythro-4-Hydroxyglutamate:2-Oxoglutarate Aminotransferase (EHGLAT), EC 2.6.1.1
   2-Oxoglutarate + erythro-4-hydroxy-L-glutamate(1-) -> 4-hydroxy-2-oxoglutarate(2-) + L-glutamate  (cytosol)
   Genes: YWA314_RS07860 or YWA314_RS15745 or YWA314_RS11010 or YWA314_RS09660

35. 2-dehydro-3-deoxy-phosphogluconate aldolase (DDPGA), EC 4.1.2.14
   4-hydroxy-2-oxoglutarate(2-) <-> glyoxylate + Pyruvate  (cytosol)
   Genes: (YWA314_RS14390 and YWA314_RS14390) or YWA314_RS14390

36. gamma-glutamyl-gamma aminobutyric acid dehydrogenase (GGGABADr), EC 1.2.1.-
   gamma-glutamyl-gamma-butyraldehyde + H2O + NADP+ <-> gamma-glutamyl-gamma aminobutyric acid + 2 H+ + NADPH  (cytosol)
   Genes: WP_005174790.1 or YWA314_RS04040 or WP_005171837.1

37. Gamma-glutamyl-gamma aminobutyric acid dehydrogenase, NAD (GGGABARr), EC 1.2.1.-
   gamma-glutamyl-gamma-butyraldehyde + H2O + NAD+ <-> gamma-glutamyl-gamma aminobutyric acid + 2 H+ + NADH  (cytosol)
   Genes: YWA314_RS04040 or WP_005171837.1 or WP_005174790.1

38. methylthioadenosine nucleosidase (MTAN), EC 3.2.2.16
   5-Methylthioadenosine + H2O -> 5-Methylthio-D-ribose + Adenine  (cytosol)
   Genes: YWA314_RS19220 and YWA314_RS19220

39. 5-methylthioribose kinase (MTRK), EC 2.7.1.100
   5-Methylthio-D-ribose + ATP -> 5-Methylthio-5-deoxy-D-ribose 1-phosphate + ADP + H+  (cytosol)
   Genes: YWA314_RS18560

40. 5-Methylthioribose-1-Phosphate Isomerase (MTRI), EC 5.3.1.23
   5-Methylthio-5-deoxy-D-ribose 1-phosphate <-> 5-Methylthio-5-deoxy-D-ribulose 1-phosphate  (cytosol)
   Genes: YWA314_RS18565

41. 5-Methylthio-5-Deoxy-D-Ribulose 1-Phosphate Dehydratase (MDRPD), EC 4.2.1.109
   5-Methylthio-5-deoxy-D-ribulose 1-phosphate -> 2,3-diketo-5-methylthio-1-phosphopentane + H2O  (cytosol)
   Genes: YWA314_RS18580

42. Proline dehydrogenase (trans-4-Hydroxy-L-proline) (PROD3), EC 1.5.99.8
   trans-4-hydroxy-L-proline + FAD <-> L-1-Pyrroline-3-hydroxy-5-carboxylate + FADH2 + H+  (cytosol)
   Genes: YWA314_RS12600

43. Spermidine:putrescine 4-aminobutyltransferase (PSCNABT)
   Putrescine + Spermidine <-> trimethylenediaminium + Homospermidine  (cytosol)
   Genes: WP_005175839.1 or WP_005171316.1 or YWA314_RS01480

44. Putrescine:putrescine 4-aminobutyltransferase (ammonia-forming) (PTRCABT)
   2 Putrescine <-> Homospermidine + Ammonium  (cytosol)
   Genes: YWA314_RS01480 or WP_005171316.1 or WP_005175839.1

45. Spermidine acetyltransferase (SPMDAT1), EC 2.3.1.57
   Acetyl-CoA + Spermidine -> N(1)-acetylspermidinium(2+) + CoA + H+  (cytosol)
   Genes: YWA314_RS08800 or WP_004391278.1

46. Spermidine acetyltransferase (N8) (SPMDAT2), EC 2.3.1.57, 2.6.1.29
   Acetyl-CoA + Spermidine -> CoA + H+ + N(8)-acetylspermidinium(2+)  (cytosol)
   Genes: YWA314_RS08800 or WP_004391278.1

Genes: YWA314_RS18255, YWA314_RS04310, WP_005174683.1, YWA314_RS01525, WP_032899950.1, WP_005167405.1, WP_005173546.1, YWA314_RS06935, WP_005167408.1, YWA314_RS16610, WP_005168194.1, 1194086.3.3946_7.peg, YWA314_RS19370, WP_005173607.1, YWA314_RS06860, YWA314_RS17195, YWA314_RS17200, YWA314_RS18590, YWA314_RS19865, YWA314_RS12820, WP_005157047.1, WP_005175206.1, YWA314_RS02955, YWA314_RS06920, WP_005173560.1, YWA314_RS00635, YWA314_RS09530, WP_005169035.1, YWA314_RS14765, WP_005169929.1, YWA314_RS12755, YWA314_RS14390, YWA314_RS07860, YWA314_RS15745, YWA314_RS11010, YWA314_RS09660, 1194086.3.376.peg, WP_005174790.1, YWA314_RS04040, WP_005171837.1, 1194086.3.375.peg, WP_005174576.1, YWA314_RS18580, YWA314_RS19220, YWA314_RS18565, YWA314_RS18560, 1194086.3.3590.peg, 1194086.3.3947_17.peg, WP_005173611.1, YWA314_RS06845, YWA314_RS12600, WP_005175839.1, WP_005171316.1, YWA314_RS01480, YWA314_RS14755, WP_005169040.1, YWA314_RS14750, WP_005169042.1, YWA314_RS14760, YWA314_RS14770, YWA314_RS08800, WP_004391278.1, YWA314_RS07945, YWA314_RS07950, YWA314_RS07955, WP_005172973.1, YWA314_RS07960, WP_004390399.1, YWA314_RS07970, WP_005172967.1, YWA314_RS07975, WP_005164256.1, YWA314_RS07965, WP_005173604.1, YWA314_RS06865